Chang2011_MetabolicNetworkReconstruction_ChlamydomonasReinhardtii (WiFuchs/cvmax), a genome-scale metabolic model of Chlamydomonas reinhardtii: subsystems with one or two reactions

Protein synthesis
- L-Asparagine => protein-linked asparagine residue (N-glycosylation site) + H2O in the cytosol. incorporation of asn-L residue into a protein, no gene assigned.

ATP maintenance
- ATP + H2O => ADP + H+ + Phosphate in the cytosol. Non-growth associated ATP maintenance, no gene assigned.

Alanine and aspartate metabolism;Nitrogen metabolism
- L-Aspartate + ATP + L-Glutamine + H2O => AMP + L-Asparagine + L-Glutamate + H+ + Diphosphate in the cytosol. asparagine synthase (glutamine-hydrolysing), encoded by CRv4_Au5.s1.g1056.t1 or CRv4_Au5.s7.g13855.t1.
- L-Asparagine + H+ + H2O => L-Aspartate + Ammonium in the glyoxysome. asparaginase (EC 3.5.1.1, 3.5.1.38, 3.5.5.4), encoded by CRv4_Au5.s13.g4589.t1 or CRv4_Au5.s8.g15168.t1.

Carbon fixation;Glutamate metabolism;Alanine and aspartate metabolism
- 2-Oxoglutarate + L-Aspartate <=> L-Glutamate + Oxaloacetate in the mitochondria. aspartate aminotransferase, mitochondrial, encoded by CRv4_Au5.s2.g8757.t1 or CRv4_Au5.s2.g9246.t1 or CRv4_Au5.s6.g12556.t1.

Carbon fixation;Pyruvate metabolism
- L-Malate + NADP+ <=> CO2 + NADPH + Pyruvate in the chloroplast. malate dehydrogenase (oxaloacetate decarboxylating) (NADP+), encoded by CRv4_Au5.s14.g5651.t1 or CRv4_Au5.s14.g5652.t1 or CRv4_Au5.s6.g12423.t1.

Cysteine metabolism;Sulfur metabolism
- Acetyl-CoA + L-Serine => O-Acetyl-L-serine + CoA in the chloroplast. serine O-acetyltransferase (EC 2.3.1.30), encoded by CRv4_Au5.s17.g7321.t1.
- Acetyl-CoA + L-Serine => O-Acetyl-L-serine + CoA in the mitochondria. serine O-acetyltransferase, mitochondria (EC 2.3.1.30), encoded by CRv4_Au5.s17.g7321.t1.

Glutamate metabolism;Arginine and proline metabolism
- L-Glutamate + H2O + NAD+ => 2-Oxoglutarate + H+ + NADH + Ammonium in the mitochondria. glutamate dehydrogenase, mitochondria (EC 1.4.1.2, 1.4.1.3, 1.4.1.4), encoded by CRv4_Au5.s5.g11987.t1 or CRv4_Au5.s9.g15251.t1.

Glutamate metabolism;Glutathione metabolism
- ATP + L-Cysteine + L-Glutamate => ADP + gamma-L-Glutamyl-L-cysteine + H+ + Phosphate in the chloroplast. glutamate---cysteine ligase (EC 6.3.2.2), encoded by CRv4_Au5.s2.g8347.t1.
- ATP + gamma-L-Glutamyl-L-cysteine + Glycine => ADP + Reduced glutathione + 2 H+ + Phosphate in the chloroplast. glutathione synthase (EC 6.3.2.3), encoded by CRv4_Au5.s17.g7221.t1.

Glutamate metabolism;Nitrogen metabolism;Arginine and proline metabolism
- L-Glutamate + H2O + NAD+ => 2-Oxoglutarate + H+ + NADH + Ammonium in the chloroplast. glutamate dehydrogenase (EC 1.4.1.2, 1.4.1.3, 1.4.1.4), no gene assigned.
- L-Glutamate + H2O + NADP+ => 2-Oxoglutarate + H+ + NADPH + Ammonium in the chloroplast. glutamate dehydrogenase [NAD(P)+], no gene assigned.

Glycolysis / Gluconeogenesis;Alanine and aspartate metabolism;Glycine, serine and threonine metabolism
- Dihydrolipoamide + NAD+ <=> H+ + Lipoamide + NADH in the chloroplast. dihydrolipoamide dehydrogenase (E3), chloroplast (EC 1.8.1, 1.8.1.4), encoded by CRv4_Au5.s1.g1301.t1.

Glycolysis / Gluconeogenesis;Pyruvate metabolism
- 2-(alpha-Hydroxyethyl)thiamine diphosphate => Acetaldehyde + Thiamine diphosphate in the chloroplast. Pyruvate decarboxylase, chloroplast (EC 4.1.1.1), no gene assigned.
- 2-(alpha-Hydroxyethyl)thiamine diphosphate => Acetaldehyde + Thiamine diphosphate in the mitochondria. Pyruvate decarboxylase (EC 4.1.1.1), encoded by CRv4_Au5.s3.g10466.t1.

Glycolysis / Gluconeogenesis;Valine, leucine and isoleucine degradation
- Dihydrolipoamide + NAD+ <=> H+ + Lipoamide + NADH in the mitochondria. dihydrolipoamide dehydrogenase (E3), mitochondrial, encoded by CRv4_Au5.s31.g11386.t1.

Glyoxylate metabolism;CO2 fixation
- Acetate + ATP + CoA => Acetyl-CoA + AMP + Diphosphate in the cytosol. acetyl-CoA synthetase (EC 6.2.1.1), encoded by CRv4_Au5.s23.g9850.t1.

High-mannose type N-glycan biosynthesis
- Asn(-b1)GlcNAc(4-b1)GlcNAc(4-b1)Man[(6-a1)Man[(6-a1)Man(2-a1)Man](3-a1)Man(2-a1)Man](3-a1)Man(2-a1)Man(2-a1)Man + H2O => Asn(-b1)GlcNAc(4-b1)GlcNAc(4-b1)Man[(6-a1)Man[(6-a1)Man(2-a1)Man](3-a1)Man](3-a1)Man(2-a1)Man(2-a1)Man + D-Mannose in the cytosol. mannosyl-oligosaccharide 1,2-alpha-mannosidase (asnglcnacglcnacman(man(manman)man)manmanman), encoded by CRv4_Au5.s7.g14169.t1.
- Asn(-b1)GlcNAc(4-b1)GlcNAc(4-b1)Man[(6-a1)Man[(6-a1)Man(2-a1)Man](3-a1)Man](3-a1)Man(2-a1)Man(2-a1)Man + GDP-D-mannose => Asn(-b1)GlcNAc(4-b1)GlcNAc(4-b1)Man[(6-a1)Man[(6-a1)Man(2-a1)Man](3-a1)Man](3-a1)Man[(6-a1)Man](2-a1)Man(2-a1)Man + GDP + H+ in the cytosol. GDP-mannose:glycolipid 1,6-alpha-D-mannosyltransferase (asnglcnacglcnacman(man(manman)man)man(man)manman), encoded by CRv4_Au5.s2.g9125.t1.

Methane metabolism
- Carbon monoxide + FAD + H2O <=> CO2 + FADH2 in the cytosol. carbon-monoxide:acceptor oxidoreductase, encoded by CRv4_Au5.s9.g15305.t1 and CRv4_Au5.s9.g15308.t1.
- H2O + Methylamine + O2 <=> Formaldehyde + Hydrogen peroxide + Ammonium in the cytosol. methylamine:oxygen oxidoreductase (deaminating) (copper-containing), encoded by CRv4_Au5.s1.g987.t1.

Pyruvate metabolism;CO2 fixation
- CoA + 2 Oxidized ferredoxin + 3 H+ + Pyruvate => Acetyl-CoA + CO2 + 2 Reduced ferredoxin in the chloroplast. pyruvate synthase (EC 1.2.7.1, 1.2.7.11), encoded by (CRv4_Au5.s11.g2553.t1 and CRv4_Au5.s16.g6229.t1) or (CRv4_Au5.s11.g2553.t1 and CRv4_Au5.s17.g7064.t1) or (CRv4_Au5.s11.g2553.t1 and CRv4_Au5.s3.g10824.t1) or (CRv4_Au5.s11.g2553.t1 and CRv4_Au5.s6.g13523.t1) or (CRv4_Au5.s11.g2553.t1 and CRv4_Au5.s7.g14133.t1).

Starch and sucrose metabolism;Galactose metabolism
- D-Glucose 1-phosphate + H+ + UTP => Diphosphate + UDP-glucose in the cytosol. UTP---glucose-1-phosphate uridylyltransferase, encoded by CRv4_Au5.s4.g11868.t1.

TCA cycle;Alanine and aspartate metabolism
- ATP + Bicarbonate + Pyruvate <=> ADP + H+ + Oxaloacetate + Phosphate in the cytosol. Pyruvate carboxylase, encoded by CRv4_Au5.s6.g12571.t1.

TCA cycle;Oxidative phosphorylation
- Ubiquinone + Succinate <=> Fumarate + Ubiquinol in the mitochondria. succinate dehydrogenase (ubiquinone), encoded by CRv4_Au5.s14.g5444.t1 and CRv4_Au5.s6.g12681.t1.
- FAD + Succinate => FADH2 + Fumarate in the mitochondria. succinate dehydrogenase Complex II, encoded by CRv4_Au5.s1.g1377.t1.

TCA cycle;Pyruvate metabolism;Carbon fixation
- ATP + Oxaloacetate => ADP + CO2 + Phosphoenolpyruvate in the mitochondria. phosphoenolpyruvate carboxykinase, mitochondria (EC 4.1.1.49), encoded by CRv4_Au5.s2.g9626.t1 or CRv4_Au5.s2.g9626.t1.
- ATP + Oxaloacetate => ADP + CO2 + Phosphoenolpyruvate in the cytosol. phosphoenolpyruvate carboxykinase (EC 4.1.1.49), encoded by CRv4_Au5.s2.g9626.t1 or CRv4_Au5.s2.g9626.t1.

Tryptophan metabolism
- O2 + L-Tryptophan => L-Formylkynurenine in the cytosol. L-tryptophan:oxygen 2,3-oxidoreductase (decyclizing), encoded by CRv4_Au5.s17.g7248.t1 or CRv4_Au5.s17.g7318.t1.